oleate beta-oxidation in an organism or community that the file does not name
Subsystem of Mada85 (Talon-Jost/SynCom), a genome-scale metabolic model of an organism or community that the file does not name. It holds 113 reactions and 18 genes.

1. Succinyl-CoA:acetyl-CoA C-acyltransferase, EC 2.3.1.9, 2.3.1.16
   CoA + 3-Oxoadipyl-CoA => Acetyl-CoA + Succinyl-CoA  (cytosol)
   Genes: gnl_DSMZ_unitig_0_quiver_consensus_1499749_1501008 or gnl_DSMZ_unitig_0_quiver_consensus_2292460_2293506

2. Acetyl-CoA:acetyl-CoA C-acetyltransferase, EC 2.3.1.16, 2.3.1.9
   2 Acetyl-CoA <=> CoA + Acetoacetyl-CoA  (cytosol)
   Genes: gnl_DSMZ_unitig_0_quiver_consensus_118994_117825 or gnl_DSMZ_unitig_0_quiver_consensus_1453431_1452274 or gnl_DSMZ_unitig_0_quiver_consensus_1499749_1500939 or gnl_DSMZ_unitig_0_quiver_consensus_3282040_3280847 or gnl_DSMZ_unitig_0_quiver_consensus_40658_41860 or gnl_DSMZ_unitig_0_quiver_consensus_521762_522949

3. (S)-3-Hydroxybutanoyl-CoA:NAD+ oxidoreductase, EC 1.1.1.35
   NAD + (S)-3-Hydroxybutyryl-CoA <=> H+ + NADH + Acetoacetyl-CoA  (cytosol)
   Genes: gnl_DSMZ_unitig_0_quiver_consensus_3280824_3278668 or gnl_DSMZ_unitig_0_quiver_consensus_41899_44052

4. acetyl-CoA:propanoyl-CoA 2-C-acetyltransferase, EC 2.3.1.9, 2.3.1.16
   Acetyl-CoA + Propionyl-CoA <=> CoA + 2-Methylacetoacetyl-CoA  (cytosol)
   Genes: gnl_DSMZ_unitig_0_quiver_consensus_1499749_1501008 or gnl_DSMZ_unitig_0_quiver_consensus_2292460_2293506

5. butanoyl-CoA:acetyl-CoA C-butanoyltransferase, EC 2.3.1.9, 2.3.1.16
   Acetyl-CoA + Butyryl-CoA <=> CoA + 3-Oxohexanoyl-CoA  (cytosol)
   Genes: gnl_DSMZ_unitig_0_quiver_consensus_1499749_1501008 or gnl_DSMZ_unitig_0_quiver_consensus_2292460_2293506

6. (S)-Hydroxyhexanoyl-CoA:NAD+ oxidoreductase, EC 1.1.1.35
   NAD + (S)-Hydroxyhexanoyl-CoA <=> H+ + NADH + 3-Oxohexanoyl-CoA  (cytosol)
   Genes: gnl_DSMZ_unitig_0_quiver_consensus_3280824_3278668 or gnl_DSMZ_unitig_0_quiver_consensus_41899_44052

7. Octanoyl-CoA:acetyl-CoA C-acyltransferase, EC 2.3.1.9, 2.3.1.16
   Acetyl-CoA + Octanoyl-CoA <=> CoA + 3-Oxodecanoyl-CoA  (cytosol)
   Genes: gnl_DSMZ_unitig_0_quiver_consensus_1499749_1501008 or gnl_DSMZ_unitig_0_quiver_consensus_2292460_2293506

8. (S)-Hydroxydecanoyl-CoA:NAD+ oxidoreductase, EC 1.1.1.35
   NAD + (S)-Hydroxydecanoyl-CoA <=> H+ + NADH + 3-Oxodecanoyl-CoA  (cytosol)
   Genes: gnl_DSMZ_unitig_0_quiver_consensus_3280824_3278668 or gnl_DSMZ_unitig_0_quiver_consensus_41899_44052

9. myristoyl-CoA:acetylCoA C-myristoyltransferase, EC 2.3.1.9, 2.3.1.16
   Acetyl-CoA + Myristoyl-CoA <=> CoA + 3-Oxopalmitoyl-CoA  (cytosol)
   Genes: gnl_DSMZ_unitig_0_quiver_consensus_1499749_1501008 or gnl_DSMZ_unitig_0_quiver_consensus_2292460_2293506

10. (S)-3-Hydroxyhexadecanoyl-CoA:NAD+ oxidoreductase, EC 1.1.1.35
   NAD + (S)-3-Hydroxyhexadecanoyl-CoA <=> H+ + NADH + 3-Oxopalmitoyl-CoA  (cytosol)
   Genes: gnl_DSMZ_unitig_0_quiver_consensus_3280824_3278668 or gnl_DSMZ_unitig_0_quiver_consensus_41899_44052

11. Decanoyl-CoA:acetyl-CoA C-acyltransferase, EC 2.3.1.9, 2.3.1.16
   Acetyl-CoA + Decanoyl-CoA <=> CoA + 3-Oxododecanoyl-CoA  (cytosol)
   Genes: gnl_DSMZ_unitig_0_quiver_consensus_1499749_1501008 or gnl_DSMZ_unitig_0_quiver_consensus_2292460_2293506

12. (S)-3-Hydroxydodecanoyl-CoA:NAD+ oxidoreductase, EC 1.1.1.35
   NAD + (S)-3-Hydroxydodecanoyl-CoA <=> H+ + NADH + 3-Oxododecanoyl-CoA  (cytosol)
   Genes: gnl_DSMZ_unitig_0_quiver_consensus_3280824_3278668 or gnl_DSMZ_unitig_0_quiver_consensus_41899_44052

13. Hexanoyl-CoA:acetyl-CoA C-acyltransferase, EC 2.3.1.9, 2.3.1.16
   Acetyl-CoA + Hexanoyl-CoA <=> CoA + 3-Oxooctanoyl-CoA  (cytosol)
   Genes: gnl_DSMZ_unitig_0_quiver_consensus_1499749_1501008 or gnl_DSMZ_unitig_0_quiver_consensus_2292460_2293506

14. (S)-Hydroxyoctanoyl-CoA:NAD+ oxidoreductase, EC 1.1.1.35
   NAD + (S)-Hydroxyoctanoyl-CoA <=> H+ + NADH + 3-Oxooctanoyl-CoA  (cytosol)
   Genes: gnl_DSMZ_unitig_0_quiver_consensus_3280824_3278668 or gnl_DSMZ_unitig_0_quiver_consensus_41899_44052

15. rxn03796, EC 2.3.1.9, 2.3.1.16
   CoA + Benzoyl acetyl-CoA <=> H+ + Acetyl-CoA + Benzoyl-CoA  (cytosol)
   Genes: gnl_DSMZ_unitig_0_quiver_consensus_1499749_1501008 or gnl_DSMZ_unitig_0_quiver_consensus_2292460_2293506

16. Acyl-CoA:acetyl-CoA C-acyltransferase, EC 2.3.1.9, 2.3.1.16
   Acetyl-CoA + Acyl-CoA <=> CoA + 3-Oxoacyl-CoA  (cytosol)
   Genes: gnl_DSMZ_unitig_0_quiver_consensus_1499749_1501008 or gnl_DSMZ_unitig_0_quiver_consensus_2292460_2293506

17. (3S)-3-Hydroxyacyl-CoA:NAD+ oxidoreductase, EC 1.1.1.35
   NAD + (S)-3-Hydroxyacyl-CoA <=> H+ + NADH + 3-Oxoacyl-CoA  (cytosol)
   Genes: gnl_DSMZ_unitig_0_quiver_consensus_3280824_3278668 or gnl_DSMZ_unitig_0_quiver_consensus_41899_44052

18. Lauroyl-CoA:acetyl-CoA C-acyltransferase, EC 2.3.1.9, 2.3.1.16
   Acetyl-CoA + Lauroyl-CoA <=> CoA + 3-Oxotetradecanoyl-CoA  (cytosol)
   Genes: gnl_DSMZ_unitig_0_quiver_consensus_1499749_1501008 or gnl_DSMZ_unitig_0_quiver_consensus_2292460_2293506

19. (S)-3-Hydroxytetradecanoyl-CoA:NAD+ oxidoreductase, EC 1.1.1.35
   H+ + NADH + 3-Oxotetradecanoyl-CoA => NAD + (S)-3-Hydroxytetradecanoyl-CoA  (cytosol)
   Genes: gnl_DSMZ_unitig_0_quiver_consensus_3280824_3278668 or gnl_DSMZ_unitig_0_quiver_consensus_41899_44052

20. (S)-3-Hydroxytetradecanoyl-CoA hydro-lyase, EC 4.2.1.17
   (S)-3-Hydroxytetradecanoyl-CoA <=> H2O + (2E)-Tetradecenoyl-CoA  (cytosol)
   Genes: gnl_DSMZ_unitig_0_quiver_consensus_3280824_3278668 or gnl_DSMZ_unitig_0_quiver_consensus_41899_44052

21. Tetradecanoyl-CoA:(acceptor) 2,3-oxidoreductase, EC 1.3.8.8
   H+ + FAD + Myristoyl-CoA <=> FADH2 + (2E)-Tetradecenoyl-CoA  (cytosol)
   Genes: gnl_DSMZ_unitig_0_quiver_consensus_2899059_2900927

22. rxn07681, EC 2.3.1.9, 2.3.1.16
   Acetyl-CoA + OPC6-CoA <=> CoA + 3-Oxo-OPC8-CoA  (cytosol)
   Genes: gnl_DSMZ_unitig_0_quiver_consensus_1499749_1501008 or gnl_DSMZ_unitig_0_quiver_consensus_2292460_2293506

23. rxn07680, EC 1.1.1.35
   NAD + 3-Hydroxy-OPC8-CoA <=> H+ + NADH + 3-Oxo-OPC8-CoA  (cytosol)
   Genes: gnl_DSMZ_unitig_0_quiver_consensus_3280824_3278668 or gnl_DSMZ_unitig_0_quiver_consensus_41899_44052

24. rxn07685, EC 2.3.1.9, 2.3.1.16
   Acetyl-CoA + OPC4-CoA <=> CoA + 3-Oxo-OPC6-CoA  (cytosol)
   Genes: gnl_DSMZ_unitig_0_quiver_consensus_1499749_1501008 or gnl_DSMZ_unitig_0_quiver_consensus_2292460_2293506

25. rxn07684, EC 1.1.1.35
   NAD + 3-Hydroxy-OPC6-CoA <=> H+ + NADH + 3-Oxo-OPC6-CoA  (cytosol)
   Genes: gnl_DSMZ_unitig_0_quiver_consensus_3280824_3278668 or gnl_DSMZ_unitig_0_quiver_consensus_41899_44052

26. rxn07689, EC 2.3.1.9, 2.3.1.16
   Acetyl-CoA + (+)-7-Isojasmonic acid CoA <=> CoA + 3-Oxo-OPC4-CoA  (cytosol)
   Genes: gnl_DSMZ_unitig_0_quiver_consensus_1499749_1501008 or gnl_DSMZ_unitig_0_quiver_consensus_2292460_2293506

27. rxn07688, EC 1.1.1.35
   NAD + 3-Hydroxy-OPC4-CoA <=> H+ + NADH + 3-Oxo-OPC4-CoA  (cytosol)
   Genes: gnl_DSMZ_unitig_0_quiver_consensus_3280824_3278668 or gnl_DSMZ_unitig_0_quiver_consensus_41899_44052

28. rxn07727, EC 2.3.1.9, 2.3.1.16
   Acetyl-CoA + (4Z,7Z,10Z,13Z,16Z,19Z)-Docosahexaenoyl-CoA <=> CoA + (6Z,9Z,12Z,15Z,18Z,21Z)-3-Oxotetracosahexa-6,9,12,15,18,21-enoyl-CoA  (cytosol)
   Genes: gnl_DSMZ_unitig_0_quiver_consensus_1499749_1501008 or gnl_DSMZ_unitig_0_quiver_consensus_2292460_2293506

29. rxn07726, EC 1.1.1.35, 1.1.1.211
   NAD + (6Z,9Z,12Z,15Z,18Z,21Z)-3-Hydroxytetracosahexa-6,9,12,15,18,21- enoyl-CoA <=> H+ + NADH + (6Z,9Z,12Z,15Z,18Z,21Z)-3-Oxotetracosahexa-6,9,12,15,18,21-enoyl-CoA  (cytosol)
   Genes: gnl_DSMZ_unitig_0_quiver_consensus_3280824_3278668 or gnl_DSMZ_unitig_0_quiver_consensus_41899_44052

30. rxn07743, EC 2.3.1.9, 2.3.1.16
   Acetyl-CoA + (4Z,7Z,10Z,13Z,16Z)-Docosapentaenoyl-CoA <=> CoA + (6Z,9Z,12Z,15Z,18Z)-3-Oxotetracosapenta-6,9,12,15,18-enoyl-CoA  (cytosol)
   Genes: gnl_DSMZ_unitig_0_quiver_consensus_1499749_1501008 or gnl_DSMZ_unitig_0_quiver_consensus_2292460_2293506

31. rxn07742, EC 1.1.1.35, 1.1.1.211
   NAD + (6Z,9Z,12Z,15Z,18Z)-3-Hydroxytetracosapenta-6,9,12,15,18-enoyl-CoA <=> H+ + NADH + (6Z,9Z,12Z,15Z,18Z)-3-Oxotetracosapenta-6,9,12,15,18-enoyl-CoA  (cytosol)
   Genes: gnl_DSMZ_unitig_0_quiver_consensus_3280824_3278668 or gnl_DSMZ_unitig_0_quiver_consensus_41899_44052

32. 7-methyl-3-oxo-6-octenoyl-CoA:acetyl-CoA C-acyltransferase, EC 2.3.1.9, 2.3.1.16
   CoA + 7-Methyl-3-oxo-6-octenoyl-CoA <=> Acetyl-CoA + 5-Methylhex-4-enoyl-CoA  (cytosol)
   Genes: gnl_DSMZ_unitig_0_quiver_consensus_1499749_1501008 or gnl_DSMZ_unitig_0_quiver_consensus_2292460_2293506

33. 3-methylcrotonyl-CoA:acetyl-CoA C-acyltransferase, EC 2.3.1.9, 2.3.1.16
   CoA + 5-Methyl-3-oxo-4-hexenoyl-CoA <=> H+ + Acetyl-CoA + Dimethylacryloyl-CoA  (cytosol)
   Genes: gnl_DSMZ_unitig_0_quiver_consensus_1499749_1501008 or gnl_DSMZ_unitig_0_quiver_consensus_2292460_2293506

34. 3-Hydroxyisopentyl-CoA hydro-lyase, EC 4.2.1.17
   3-Hydroxyisovaleryl-CoA <=> H2O + H+ + Dimethylacryloyl-CoA  (cytosol)
   Genes: gnl_DSMZ_unitig_0_quiver_consensus_3280824_3278668 or gnl_DSMZ_unitig_0_quiver_consensus_41899_44052

35. Butanoate:CoA ligase (AMP-forming), EC 6.2.1.2, 6.2.1.3
   ATP + CoA + Butyrate => PPi + H+ + AMP + Butyryl-CoA  (cytosol)
   Genes: gnl_DSMZ_unitig_0_quiver_consensus_1211454_1209952 or gnl_DSMZ_unitig_0_quiver_consensus_3286483_3284906 or gnl_DSMZ_unitig_0_quiver_consensus_3289985_3288405 or gnl_DSMZ_unitig_0_quiver_consensus_516706_518142 or gnl_DSMZ_unitig_0_quiver_consensus_912892_911357

36. Palmitate:CoA ligase (AMP-forming), EC 6.2.1.2, 6.2.1.3
   ATP + CoA + Palmitate => PPi + H+ + AMP + Palmitoyl-CoA  (cytosol)
   Genes: gnl_DSMZ_unitig_0_quiver_consensus_1211454_1209952 or gnl_DSMZ_unitig_0_quiver_consensus_3286483_3284906 or gnl_DSMZ_unitig_0_quiver_consensus_3289985_3288405 or gnl_DSMZ_unitig_0_quiver_consensus_516706_518142 or gnl_DSMZ_unitig_0_quiver_consensus_912892_911357

37. Palmitoyl-CoA:oxygen 2-oxidoreductase, EC 1.3.8.8
   H+ + FAD + Palmitoyl-CoA => FADH2 + (2E)-Hexadecenoyl-CoA  (cytosol)
   Genes: gnl_DSMZ_unitig_0_quiver_consensus_2899059_2900927

38. (S)-3-Hydroxyhexadecanoyl-CoA hydro-lyase, EC 4.2.1.17
   (S)-3-Hydroxyhexadecanoyl-CoA <=> H2O + (2E)-Hexadecenoyl-CoA  (cytosol)
   Genes: gnl_DSMZ_unitig_0_quiver_consensus_3280824_3278668 or gnl_DSMZ_unitig_0_quiver_consensus_41899_44052

39. 2-Methylpropanoyl-CoA:oxygen 2,3-oxidoreductase, EC 1.3.8.1
   O2 + 2 Isobutyryl-CoA => 2 H2O + 2 Methacrylyl-CoA  (cytosol)
   Genes: gnl_DSMZ_unitig_0_quiver_consensus_2899059_2900927

40. (S)-3-Hydroxyisobutyryl-CoA hydro-lyase, EC 4.2.1.17
   H2O + Methacrylyl-CoA <=> (S)-3-Hydroxyisobutyryl-CoA  (cytosol)
   Genes: gnl_DSMZ_unitig_0_quiver_consensus_3280824_3278668 or gnl_DSMZ_unitig_0_quiver_consensus_41899_44052

41. Enoyl-CoA hydratase, EC 4.2.1.17
   H2O + H+ + Methacrylyl-CoA <=> 3-Hydroxyisobutyryl-CoA  (cytosol)
   Genes: gnl_DSMZ_unitig_0_quiver_consensus_3280824_3278668 or gnl_DSMZ_unitig_0_quiver_consensus_41899_44052

42. (S)-3-Hydroxybutanoyl-CoA hydro-lyase, EC 4.2.1.55
   (S)-3-Hydroxybutyryl-CoA <=> H2O + Crotonyl-CoA  (cytosol)
   Genes: gnl_DSMZ_unitig_0_quiver_consensus_893331_894056

43. Butanoyl-CoA:oxygen 2-oxidoreductase, EC 1.3.8.1
   Crotonyl-CoA + FADH2 => H+ + FAD + Butyryl-CoA  (cytosol)
   Genes: gnl_DSMZ_unitig_0_quiver_consensus_2899059_2900927

44. (3R)-3-Hydroxybutanoyl-CoA hydro-lyase, EC 4.2.1.55
   (R)-3-Hydroxybutanoyl-CoA <=> H2O + Crotonyl-CoA  (cytosol)
   Genes: gnl_DSMZ_unitig_0_quiver_consensus_893331_894056

45. rxn03874, EC 4.2.1.55
   H2O + H+ + Crotonyl-CoA <=> 3-Hydroxybutanoyl-CoA  (cytosol)
   Genes: gnl_DSMZ_unitig_0_quiver_consensus_893331_894056

46. 3-Hydroxypropionyl-CoA hydro-lyase, EC 4.2.1.17
   3-Hydroxypropanoyl-CoA <=> H2O + Acrylyl-CoA  (cytosol)
   Genes: gnl_DSMZ_unitig_0_quiver_consensus_3280824_3278668 or gnl_DSMZ_unitig_0_quiver_consensus_41899_44052 or gnl_DSMZ_unitig_0_quiver_consensus_708447_707575

47. (S)-2-methylbutanoyl-CoA:oxygen 2,3-oxidoreductase, EC 1.3.8.1
   O2 + 2 2-Methylbutyryl-CoA => 2 H2O + 2 Tiglyl-CoA  (cytosol)
   Genes: gnl_DSMZ_unitig_0_quiver_consensus_2899059_2900927

48. (2S,3S)-3-Hydroxy-2-methylbutanoyl-CoA hydro-liase, EC 4.2.1.17
   2-methyl-3-hydroxy-butyryl-CoA <=> H2O + Tiglyl-CoA  (cytosol)
   Genes: gnl_DSMZ_unitig_0_quiver_consensus_3280824_3278668 or gnl_DSMZ_unitig_0_quiver_consensus_41899_44052

49. Enoyl-CoA-hydratase-1, EC 4.2.1.17
   H2O + H+ + Tiglyl-CoA <=> 3-Hydroxy-2-methyl-butyryl-CoA  (cytosol)
   Genes: gnl_DSMZ_unitig_0_quiver_consensus_3280824_3278668 or gnl_DSMZ_unitig_0_quiver_consensus_41899_44052

50. 3-cis-Dodecenoyl-CoA delta3-cis-delta2-trans-isomerase, EC 5.3.3.8
   (3Z)-Dodecenoyl-CoA <=> H+ + (2E)-Dodecenoyl-CoA  (cytosol)
   Genes: gnl_DSMZ_unitig_0_quiver_consensus_3280824_3278668 or gnl_DSMZ_unitig_0_quiver_consensus_41899_44052

51. Lauroyl-CoA:(acceptor) 2,3-oxidoreductase, EC 1.3.8.8
   H+ + FAD + Lauroyl-CoA <=> FADH2 + (2E)-Dodecenoyl-CoA  (cytosol)
   Genes: gnl_DSMZ_unitig_0_quiver_consensus_2899059_2900927

52. (S)-3-Hydroxydodecanoyl-CoA hydro-lyase, EC 4.2.1.17
   (S)-3-Hydroxydodecanoyl-CoA <=> H2O + (2E)-Dodecenoyl-CoA  (cytosol)
   Genes: gnl_DSMZ_unitig_0_quiver_consensus_3280824_3278668 or gnl_DSMZ_unitig_0_quiver_consensus_41899_44052

53. (S)-Hydroxydecanoyl-CoA hydro-lyase, EC 4.2.1.17
   (S)-Hydroxydecanoyl-CoA <=> H2O + (2E)-Decenoyl-CoA  (cytosol)
   Genes: gnl_DSMZ_unitig_0_quiver_consensus_3280824_3278668 or gnl_DSMZ_unitig_0_quiver_consensus_41899_44052

54. Decanoyl-CoA:(acceptor) 2,3-oxidoreductase, EC 1.3.8.8
   H+ + FAD + Decanoyl-CoA <=> FADH2 + (2E)-Decenoyl-CoA  (cytosol)
   Genes: gnl_DSMZ_unitig_0_quiver_consensus_2899059_2900927

55. (S)-Hydroxyoctanoyl-CoA hydro-lyase, EC 4.2.1.17
   (S)-Hydroxyoctanoyl-CoA <=> H2O + (2E)-Octenoyl-CoA  (cytosol)
   Genes: gnl_DSMZ_unitig_0_quiver_consensus_3280824_3278668 or gnl_DSMZ_unitig_0_quiver_consensus_41899_44052

56. Octanoyl-CoA:oxygen 2-oxidoreductase, EC 1.3.8.8
   H+ + FAD + Octanoyl-CoA <=> FADH2 + (2E)-Octenoyl-CoA  (cytosol)
   Genes: gnl_DSMZ_unitig_0_quiver_consensus_2899059_2900927

57. (S)-Hydroxyhexanoyl-CoA hydro-lyase, EC 4.2.1.17
   (S)-Hydroxyhexanoyl-CoA <=> H2O + (2E)-Hexenoyl-CoA  (cytosol)
   Genes: gnl_DSMZ_unitig_0_quiver_consensus_3280824_3278668 or gnl_DSMZ_unitig_0_quiver_consensus_41899_44052

58. Hexanoyl-CoA:(acceptor) 2,3-oxidoreductase, EC 1.3.8.8
   H+ + FAD + Hexanoyl-CoA <=> FADH2 + (2E)-Hexenoyl-CoA  (cytosol)
   Genes: gnl_DSMZ_unitig_0_quiver_consensus_2899059_2900927

59. cis,cis-3,6-Dodecadienoyl-CoA delta3-cis-delta2-trans-isomerase, EC 5.3.3.8
   cis,cis-3,6-Dodecadienoyl-CoA <=> trans,cis-Lauro-2,6-dienoyl-CoA  (cytosol)
   Genes: gnl_DSMZ_unitig_0_quiver_consensus_3280824_3278668 or gnl_DSMZ_unitig_0_quiver_consensus_41899_44052

60. 3alpha,7alpha,24-trihydroxy-5beta-cholestanoyl-CoA:NAD+ oxidoreductase, EC 1.1.1.35
   NAD + 3alpha,7alpha,24-Trihydroxy-5beta-cholestanoyl-CoA <=> H+ + NADH + 3alpha,7alpha-Dihydroxy-5beta-24-oxocholestanoyl-CoA  (cytosol)
   Genes: gnl_DSMZ_unitig_0_quiver_consensus_3280824_3278668 or gnl_DSMZ_unitig_0_quiver_consensus_41899_44052

61. acetyl-CoA C-acyltransferase, putative / 3-ketoacyl-CoA thiolase, putative, EC 2.3.1.9, 2.3.1.16
   CoA + 3alpha,7alpha-Dihydroxy-5beta-24-oxocholestanoyl-CoA => Propionyl-CoA + Chenodeoxyglycocholoyl-CoA  (cytosol)
   Genes: gnl_DSMZ_unitig_0_quiver_consensus_1499749_1501008 or gnl_DSMZ_unitig_0_quiver_consensus_2292460_2293506

62. 3alpha,7alpha,12alpha,24-tetrahydroxy-5beta-cholestanoyl-CoA:NAD+ oxidoreductase, EC 1.1.1.35
   NAD + 3alpha,7alpha,12alpha,24-Tetrahydroxy-5beta-cholestanoyl-CoA <=> H+ + NADH + 3alpha,7alpha,12alpha-Trihydroxy-5beta-24-oxocholestanoyl-CoA  (cytosol)
   Genes: gnl_DSMZ_unitig_0_quiver_consensus_3280824_3278668 or gnl_DSMZ_unitig_0_quiver_consensus_41899_44052

63. 3alpha,7alpha,12alpha,24-tetrahydroxy-5beta-cholestanoyl-CoA:NAD+ oxidoreductase, EC 1.1.1.35
   NAD + (24R,25R)-3alpha,7alpha,12alpha,24-Tetrahydroxy-5beta-cholestan-26- oyl-CoA <=> H+ + NADH + 3alpha,7alpha,12alpha-Trihydroxy-5beta-24-oxocholestanoyl-CoA  (cytosol)
   Genes: gnl_DSMZ_unitig_0_quiver_consensus_3280824_3278668 or gnl_DSMZ_unitig_0_quiver_consensus_41899_44052

64. (3S)-3-Hydroxyacyl-CoA:NAD+ oxidoreductase, EC 1.1.1.35
   NAD + (Hydroxymethylphenyl)succinyl-CoA <=> H+ + NADH + Benzoylsuccinyl-CoA  (cytosol)
   Genes: gnl_DSMZ_unitig_0_quiver_consensus_3280824_3278668 or gnl_DSMZ_unitig_0_quiver_consensus_41899_44052

65. cis-2-Methyl-5-isopropylhexa-2,5-dienoyl-CoA hydro-lyase, EC 4.2.1.17
   H2O + cis-2-Methyl-5-isopropylhexa-2,5-dienoyl-CoA <=> 3-Hydroxy-2,6-dimethyl-5-methylene-heptanoyl-CoA  (cytosol)
   Genes: gnl_DSMZ_unitig_0_quiver_consensus_3280824_3278668 or gnl_DSMZ_unitig_0_quiver_consensus_41899_44052

66. trans-2-Methyl-5-isopropylhexa-2,5-dienoyl-CoA hydro-lyase, EC 4.2.1.17
   H2O + trans-2-Methyl-5-isopropylhexa-2,5-dienoyl-CoA <=> 3-Hydroxy-2,6-dimethyl-5-methylene-heptanoyl-CoA  (cytosol)
   Genes: gnl_DSMZ_unitig_0_quiver_consensus_3280824_3278668 or gnl_DSMZ_unitig_0_quiver_consensus_41899_44052

67. (S)-3-hydroxyacyl-CoA:NAD+ oxidoreductase, EC 1.1.1.35
   H+ + NADH + 3-Oxoadipyl-CoA => NAD + (3S)-3-Hydroxyadipyl-CoA  (cytosol)
   Genes: gnl_DSMZ_unitig_0_quiver_consensus_3280824_3278668 or gnl_DSMZ_unitig_0_quiver_consensus_41899_44052

68. (3S)-3-hydroxyacyl-CoA hydro-lyase, EC 4.2.1.17
   H2O + 5-Carboxy-2-pentenoyl-CoA <=> H+ + (3S)-3-Hydroxyadipyl-CoA  (cytosol)
   Genes: gnl_DSMZ_unitig_0_quiver_consensus_3280824_3278668 or gnl_DSMZ_unitig_0_quiver_consensus_41899_44052

69. FACOAL140(ISO), EC 6.2.1.2, 6.2.1.3
   ATP + CoA + fa1 => PPi + AMP + fa1coa  (cytosol)
   Genes: gnl_DSMZ_unitig_0_quiver_consensus_1211454_1209952 or gnl_DSMZ_unitig_0_quiver_consensus_3286483_3284906 or gnl_DSMZ_unitig_0_quiver_consensus_3289985_3288405 or gnl_DSMZ_unitig_0_quiver_consensus_516706_518142 or gnl_DSMZ_unitig_0_quiver_consensus_912892_911357

70. FACOAL150(anteiso), EC 6.2.1.2, 6.2.1.3
   ATP + CoA + fa4 => PPi + AMP + fa4coa  (cytosol)
   Genes: gnl_DSMZ_unitig_0_quiver_consensus_1211454_1209952 or gnl_DSMZ_unitig_0_quiver_consensus_3286483_3284906 or gnl_DSMZ_unitig_0_quiver_consensus_3289985_3288405 or gnl_DSMZ_unitig_0_quiver_consensus_516706_518142 or gnl_DSMZ_unitig_0_quiver_consensus_912892_911357

71. FACOAL150(ISO), EC 6.2.1.2, 6.2.1.3
   ATP + CoA + fa3 => PPi + AMP + fa3coa  (cytosol)
   Genes: gnl_DSMZ_unitig_0_quiver_consensus_1211454_1209952 or gnl_DSMZ_unitig_0_quiver_consensus_3286483_3284906 or gnl_DSMZ_unitig_0_quiver_consensus_3289985_3288405 or gnl_DSMZ_unitig_0_quiver_consensus_516706_518142 or gnl_DSMZ_unitig_0_quiver_consensus_912892_911357

72. FACOAL160(ISO), EC 6.2.1.2, 6.2.1.3
   ATP + CoA + fa6 => PPi + AMP + fa6coa  (cytosol)
   Genes: gnl_DSMZ_unitig_0_quiver_consensus_1211454_1209952 or gnl_DSMZ_unitig_0_quiver_consensus_3286483_3284906 or gnl_DSMZ_unitig_0_quiver_consensus_3289985_3288405 or gnl_DSMZ_unitig_0_quiver_consensus_516706_518142 or gnl_DSMZ_unitig_0_quiver_consensus_912892_911357

73. FACOAL170(anteiso), EC 6.2.1.2, 6.2.1.3
   ATP + CoA + fa12 => PPi + AMP + fa12coa  (cytosol)
   Genes: gnl_DSMZ_unitig_0_quiver_consensus_1211454_1209952 or gnl_DSMZ_unitig_0_quiver_consensus_3286483_3284906 or gnl_DSMZ_unitig_0_quiver_consensus_3289985_3288405 or gnl_DSMZ_unitig_0_quiver_consensus_516706_518142 or gnl_DSMZ_unitig_0_quiver_consensus_912892_911357

74. FACOAL170(ISO), EC 6.2.1.2, 6.2.1.3
   ATP + CoA + fa11 => PPi + AMP + fa11coa  (cytosol)
   Genes: gnl_DSMZ_unitig_0_quiver_consensus_1211454_1209952 or gnl_DSMZ_unitig_0_quiver_consensus_3286483_3284906 or gnl_DSMZ_unitig_0_quiver_consensus_3289985_3288405 or gnl_DSMZ_unitig_0_quiver_consensus_516706_518142 or gnl_DSMZ_unitig_0_quiver_consensus_912892_911357

75. acyl-coenzyme A ligase, EC 6.2.1.2, 6.2.1.3
   ATP + CoA + Myristic acid => PPi + H+ + AMP + Myristoyl-CoA  (cytosol)
   Genes: gnl_DSMZ_unitig_0_quiver_consensus_1211454_1209952 or gnl_DSMZ_unitig_0_quiver_consensus_3286483_3284906 or gnl_DSMZ_unitig_0_quiver_consensus_3289985_3288405 or gnl_DSMZ_unitig_0_quiver_consensus_516706_518142 or gnl_DSMZ_unitig_0_quiver_consensus_912892_911357

76. (3S)-3-Hydroxyacyl-CoA hydro-lyase, EC 4.2.1.17
   (S)-3-Hydroxyacyl-CoA <=> H2O + trans-2-Enoyl-CoA  (cytosol)
   Genes: gnl_DSMZ_unitig_0_quiver_consensus_3280824_3278668 or gnl_DSMZ_unitig_0_quiver_consensus_41899_44052

77. (3R)-3-Hydroxyacyl-CoA hydro-lyase, EC 4.2.1.17
   (R)-3-Hydroxyacyl-CoA <=> H2O + cis-2,3-Dehydroacyl-CoA  (cytosol)
   Genes: gnl_DSMZ_unitig_0_quiver_consensus_3280824_3278668 or gnl_DSMZ_unitig_0_quiver_consensus_41899_44052

78. rxn07679, EC 4.2.1.17
   3-Hydroxy-OPC8-CoA <=> H2O + trans-2-Enoyl-OPC8-CoA  (cytosol)
   Genes: gnl_DSMZ_unitig_0_quiver_consensus_3280824_3278668 or gnl_DSMZ_unitig_0_quiver_consensus_41899_44052

79. rxn07683, EC 4.2.1.17
   3-Hydroxy-OPC6-CoA <=> H2O + trans-2-Enoyl-OPC6-CoA  (cytosol)
   Genes: gnl_DSMZ_unitig_0_quiver_consensus_3280824_3278668 or gnl_DSMZ_unitig_0_quiver_consensus_41899_44052

80. rxn07687, EC 4.2.1.17
   3-Hydroxy-OPC4-CoA <=> H2O + trans-2-Enoyl-OPC4-CoA  (cytosol)
   Genes: gnl_DSMZ_unitig_0_quiver_consensus_3280824_3278668 or gnl_DSMZ_unitig_0_quiver_consensus_41899_44052

81. 3-hydroxy-5-methylhex-4-enoyl-CoA hydro-lyase, EC 4.2.1.17
   H2O + (2E)-5-Methylhexa-2,4-dienoyl-CoA <=> 3-Hydroxy-5-methylhex-4-enoyl-CoA  (cytosol)
   Genes: gnl_DSMZ_unitig_0_quiver_consensus_3280824_3278668 or gnl_DSMZ_unitig_0_quiver_consensus_41899_44052

82. 3-hydroxy-5-methylhex-4-enoyl-CoA:NAD+ oxidoreductase, EC 1.1.1.35
   NAD + 3-Hydroxy-5-methylhex-4-enoyl-CoA <=> H+ + NADH + 5-Methyl-3-oxo-4-hexenoyl-CoA  (cytosol)
   Genes: gnl_DSMZ_unitig_0_quiver_consensus_3280824_3278668 or gnl_DSMZ_unitig_0_quiver_consensus_41899_44052

83. 3-hydroxyacyl-CoA dehydratase (3-hydroxyoctadecanoyl-CoA), EC 4.2.1.17
   (S)-3-Hydroxyoctadecanoyl-CoA <=> H2O + (2E)-Octadecenoyl-CoA  (cytosol)
   Genes: gnl_DSMZ_unitig_0_quiver_consensus_3280824_3278668 or gnl_DSMZ_unitig_0_quiver_consensus_41899_44052

84. fatty-acid-CoA ligase (decanoate transport via vectoral Co-A coupling), EC 6.2.1.2, 6.2.1.3
   ATP [cytosol] + CoA [cytosol] + H+ [extracellular space] + Decanoate [extracellular space] => PPi [cytosol] + 2 H+ [cytosol] + AMP [cytosol] + Decanoyl-CoA [cytosol]
   Genes: gnl_DSMZ_unitig_0_quiver_consensus_1211454_1209952 or gnl_DSMZ_unitig_0_quiver_consensus_3286483_3284906 or gnl_DSMZ_unitig_0_quiver_consensus_3289985_3288405 or gnl_DSMZ_unitig_0_quiver_consensus_516706_518142 or gnl_DSMZ_unitig_0_quiver_consensus_912892_911357

85. fatty-acid-CoA ligase (dodecanoate transport via vectoral Co-A coupling), EC 6.2.1.2, 6.2.1.3
   ATP [cytosol] + CoA [cytosol] + H+ [extracellular space] + ddca [extracellular space] => PPi [cytosol] + 2 H+ [cytosol] + AMP [cytosol] + Lauroyl-CoA [cytosol]
   Genes: gnl_DSMZ_unitig_0_quiver_consensus_1211454_1209952 or gnl_DSMZ_unitig_0_quiver_consensus_3286483_3284906 or gnl_DSMZ_unitig_0_quiver_consensus_3289985_3288405 or gnl_DSMZ_unitig_0_quiver_consensus_516706_518142 or gnl_DSMZ_unitig_0_quiver_consensus_912892_911357

86. fatty-acid-CoA ligase (tetradecanoate transport via vectoral Co-A coupling), EC 6.2.1.2, 6.2.1.3
   ATP [cytosol] + CoA [cytosol] + H+ [extracellular space] + Myristic acid [extracellular space] => PPi [cytosol] + 2 H+ [cytosol] + AMP [cytosol] + Myristoyl-CoA [cytosol]
   Genes: gnl_DSMZ_unitig_0_quiver_consensus_1211454_1209952 or gnl_DSMZ_unitig_0_quiver_consensus_3286483_3284906 or gnl_DSMZ_unitig_0_quiver_consensus_3289985_3288405 or gnl_DSMZ_unitig_0_quiver_consensus_516706_518142 or gnl_DSMZ_unitig_0_quiver_consensus_912892_911357

87. fatty-acid-CoA ligase (tetradecenoate transport via vectoral Co-A coupling), EC 6.2.1.2, 6.2.1.3
   ATP [cytosol] + CoA [cytosol] + H+ [extracellular space] + tetradecenoate [extracellular space] => PPi [cytosol] + H+ [cytosol] + AMP [cytosol] + Tetradecenoyl-CoA [cytosol]
   Genes: gnl_DSMZ_unitig_0_quiver_consensus_1211454_1209952 or gnl_DSMZ_unitig_0_quiver_consensus_3286483_3284906 or gnl_DSMZ_unitig_0_quiver_consensus_3289985_3288405 or gnl_DSMZ_unitig_0_quiver_consensus_516706_518142 or gnl_DSMZ_unitig_0_quiver_consensus_912892_911357

88. tetradecenoyl-coa cis-trans isomerization, EC 5.3.3.8
   Tetradecenoyl-CoA => H+ + (2E)-Tetradecenoyl-CoA  (cytosol)
   Genes: gnl_DSMZ_unitig_0_quiver_consensus_3280824_3278668 or gnl_DSMZ_unitig_0_quiver_consensus_41899_44052

89. fatty-acid-CoA ligase (hexadecanoate transport via vectoral Co-A coupling), EC 6.2.1.2, 6.2.1.3
   ATP [cytosol] + CoA [cytosol] + H+ [extracellular space] + Palmitate [extracellular space] => PPi [cytosol] + 2 H+ [cytosol] + AMP [cytosol] + Palmitoyl-CoA [cytosol]
   Genes: gnl_DSMZ_unitig_0_quiver_consensus_1211454_1209952 or gnl_DSMZ_unitig_0_quiver_consensus_3286483_3284906 or gnl_DSMZ_unitig_0_quiver_consensus_3289985_3288405 or gnl_DSMZ_unitig_0_quiver_consensus_516706_518142 or gnl_DSMZ_unitig_0_quiver_consensus_912892_911357

90. fatty-acid-CoA ligase (hexadecenoate transport via vectoral Co-A coupling), EC 6.2.1.2, 6.2.1.3
   ATP [cytosol] + CoA [cytosol] + H+ [extracellular space] + hexadecenoate [extracellular space] => PPi [cytosol] + H+ [cytosol] + AMP [cytosol] + Hexadecenoyl-CoA [cytosol]
   Genes: gnl_DSMZ_unitig_0_quiver_consensus_1211454_1209952 or gnl_DSMZ_unitig_0_quiver_consensus_3286483_3284906 or gnl_DSMZ_unitig_0_quiver_consensus_3289985_3288405 or gnl_DSMZ_unitig_0_quiver_consensus_516706_518142 or gnl_DSMZ_unitig_0_quiver_consensus_912892_911357

91. hexadecenoyl-coa cis-trans isomerization, EC 5.3.3.8
   Hexadecenoyl-CoA => H+ + (2E)-Hexadecenoyl-CoA  (cytosol)
   Genes: gnl_DSMZ_unitig_0_quiver_consensus_3280824_3278668 or gnl_DSMZ_unitig_0_quiver_consensus_41899_44052

92. fatty-acid-CoA ligase (octadecanoate transport via vectoral Co-A coupling), EC 6.2.1.2, 6.2.1.3
   ATP [cytosol] + CoA [cytosol] + H+ [extracellular space] + ocdca [extracellular space] => PPi [cytosol] + 2 H+ [cytosol] + AMP [cytosol] + strcoa [cytosol]
   Genes: gnl_DSMZ_unitig_0_quiver_consensus_1211454_1209952 or gnl_DSMZ_unitig_0_quiver_consensus_3286483_3284906 or gnl_DSMZ_unitig_0_quiver_consensus_3289985_3288405 or gnl_DSMZ_unitig_0_quiver_consensus_516706_518142 or gnl_DSMZ_unitig_0_quiver_consensus_912892_911357

93. fatty-acid-CoA ligase (octadecenoate transport via vectoral Co-A coupling), EC 6.2.1.2, 6.2.1.3
   ATP [cytosol] + CoA [cytosol] + H+ [extracellular space] + octadecenoate [extracellular space] => PPi [cytosol] + H+ [cytosol] + AMP [cytosol] + Octadecenoyl-CoA [cytosol]
   Genes: gnl_DSMZ_unitig_0_quiver_consensus_1211454_1209952 or gnl_DSMZ_unitig_0_quiver_consensus_3286483_3284906 or gnl_DSMZ_unitig_0_quiver_consensus_3289985_3288405 or gnl_DSMZ_unitig_0_quiver_consensus_516706_518142 or gnl_DSMZ_unitig_0_quiver_consensus_912892_911357

94. Octadecenoyl-coa cis-trans isomerization, EC 5.3.3.8
   Octadecenoyl-CoA => (2E)-Octadecenoyl-CoA  (cytosol)
   Genes: gnl_DSMZ_unitig_0_quiver_consensus_3280824_3278668 or gnl_DSMZ_unitig_0_quiver_consensus_41899_44052

95. fatty-acid-CoA ligase (hexanoate transport via vectoral Co-A coupling), EC 6.2.1.2, 6.2.1.3
   ATP [cytosol] + CoA [cytosol] + H+ [extracellular space] + Hexanoate [extracellular space] => PPi [cytosol] + 2 H+ [cytosol] + AMP [cytosol] + Hexanoyl-CoA [cytosol]
   Genes: gnl_DSMZ_unitig_0_quiver_consensus_1211454_1209952 or gnl_DSMZ_unitig_0_quiver_consensus_3286483_3284906 or gnl_DSMZ_unitig_0_quiver_consensus_3289985_3288405 or gnl_DSMZ_unitig_0_quiver_consensus_516706_518142 or gnl_DSMZ_unitig_0_quiver_consensus_912892_911357

96. fatty-acid-CoA ligase (octanoate transport via vectoral Co-A coupling), EC 6.2.1.2, 6.2.1.3
   ATP [cytosol] + CoA [cytosol] + H+ [extracellular space] + octanoate [extracellular space] => PPi [cytosol] + 2 H+ [cytosol] + AMP [cytosol] + Octanoyl-CoA [cytosol]
   Genes: gnl_DSMZ_unitig_0_quiver_consensus_1211454_1209952 or gnl_DSMZ_unitig_0_quiver_consensus_3286483_3284906 or gnl_DSMZ_unitig_0_quiver_consensus_3289985_3288405 or gnl_DSMZ_unitig_0_quiver_consensus_516706_518142 or gnl_DSMZ_unitig_0_quiver_consensus_912892_911357

97. 3-hydroxyacyl-CoA dehydrogenase (3-oxooctadecanoyl-CoA), EC 1.1.1.35
   NAD + (S)-3-Hydroxyoctadecanoyl-CoA => H+ + NADH + 3-Oxostearoyl-CoA  (cytosol)
   Genes: gnl_DSMZ_unitig_0_quiver_consensus_3280824_3278668 or gnl_DSMZ_unitig_0_quiver_consensus_41899_44052

98. 3-ketoacyl-CoA thiolase, EC 2.3.1.9, 2.3.1.16
   CoA + 3-Oxostearoyl-CoA => H+ + Acetyl-CoA + Palmitoyl-CoA  (cytosol)
   Genes: gnl_DSMZ_unitig_0_quiver_consensus_1499749_1501008 or gnl_DSMZ_unitig_0_quiver_consensus_2292460_2293506

99. octanoyl-CoA ligase, EC 6.2.1.2, 6.2.1.3
   ATP + CoA + octanoate => PPi + H+ + AMP + Octanoyl-CoA  (cytosol)
   Genes: gnl_DSMZ_unitig_0_quiver_consensus_1211454_1209952 or gnl_DSMZ_unitig_0_quiver_consensus_3286483_3284906 or gnl_DSMZ_unitig_0_quiver_consensus_3289985_3288405 or gnl_DSMZ_unitig_0_quiver_consensus_516706_518142 or gnl_DSMZ_unitig_0_quiver_consensus_912892_911357

100. fatty-acid--CoA ligase (octadecynoate), EC 6.2.1.2, 6.2.1.3
   ATP + CoA + octadecynoate => PPi + AMP + Octadecynoyl-CoA  (cytosol)
   Genes: gnl_DSMZ_unitig_0_quiver_consensus_1211454_1209952 or gnl_DSMZ_unitig_0_quiver_consensus_3286483_3284906 or gnl_DSMZ_unitig_0_quiver_consensus_3289985_3288405 or gnl_DSMZ_unitig_0_quiver_consensus_516706_518142 or gnl_DSMZ_unitig_0_quiver_consensus_912892_911357

101. acyl-coenzyme A ligase, EC 6.2.1.2, 6.2.1.3
   ATP + CoA + ocdca => PPi + H+ + AMP + strcoa  (cytosol)
   Genes: gnl_DSMZ_unitig_0_quiver_consensus_1211454_1209952 or gnl_DSMZ_unitig_0_quiver_consensus_3286483_3284906 or gnl_DSMZ_unitig_0_quiver_consensus_3289985_3288405 or gnl_DSMZ_unitig_0_quiver_consensus_516706_518142 or gnl_DSMZ_unitig_0_quiver_consensus_912892_911357

102. acyl-coenzyme A ligase, EC 6.2.1.2, 6.2.1.3
   ATP + CoA + ddca => PPi + H+ + AMP + Lauroyl-CoA  (cytosol)
   Genes: gnl_DSMZ_unitig_0_quiver_consensus_1211454_1209952 or gnl_DSMZ_unitig_0_quiver_consensus_3286483_3284906 or gnl_DSMZ_unitig_0_quiver_consensus_3289985_3288405 or gnl_DSMZ_unitig_0_quiver_consensus_516706_518142 or gnl_DSMZ_unitig_0_quiver_consensus_912892_911357

103. fatty-acid--CoA ligase (decanoate), peroxisomal, EC 6.2.1.2, 6.2.1.3
   ATP + CoA + Decanoate => PPi + H+ + AMP + Decanoyl-CoA  (cytosol)
   Genes: gnl_DSMZ_unitig_0_quiver_consensus_1211454_1209952 or gnl_DSMZ_unitig_0_quiver_consensus_3286483_3284906 or gnl_DSMZ_unitig_0_quiver_consensus_3289985_3288405 or gnl_DSMZ_unitig_0_quiver_consensus_516706_518142 or gnl_DSMZ_unitig_0_quiver_consensus_912892_911357

104. fatty-acid--CoA ligase (Iso-C16:1), EC 6.2.1.2, 6.2.1.3
   ATP + CoA + Fatty acid (Iso-C16:1) <=> PPi + H+ + AMP + Iso-C16:1 CoA  (cytosol)
   Genes: gnl_DSMZ_unitig_0_quiver_consensus_1211454_1209952 or gnl_DSMZ_unitig_0_quiver_consensus_3286483_3284906 or gnl_DSMZ_unitig_0_quiver_consensus_3289985_3288405 or gnl_DSMZ_unitig_0_quiver_consensus_516706_518142 or gnl_DSMZ_unitig_0_quiver_consensus_912892_911357

105. fatty-acid--CoA ligase (anteiso-C17:1), EC 6.2.1.2, 6.2.1.3
   ATP + CoA + Fatty acid (Anteiso-C17:1) <=> PPi + H+ + AMP + Anteiso-C17:1 CoA  (cytosol)
   Genes: gnl_DSMZ_unitig_0_quiver_consensus_1211454_1209952 or gnl_DSMZ_unitig_0_quiver_consensus_3286483_3284906 or gnl_DSMZ_unitig_0_quiver_consensus_3289985_3288405 or gnl_DSMZ_unitig_0_quiver_consensus_516706_518142 or gnl_DSMZ_unitig_0_quiver_consensus_912892_911357

106. fatty-acid--CoA ligase (Iso-C17:1), EC 6.2.1.2, 6.2.1.3
   ATP + CoA + Fatty acid (Iso-C17:1) <=> PPi + H+ + AMP + Iso-C17:1 CoA  (cytosol)
   Genes: gnl_DSMZ_unitig_0_quiver_consensus_1211454_1209952 or gnl_DSMZ_unitig_0_quiver_consensus_3286483_3284906 or gnl_DSMZ_unitig_0_quiver_consensus_3289985_3288405 or gnl_DSMZ_unitig_0_quiver_consensus_516706_518142 or gnl_DSMZ_unitig_0_quiver_consensus_912892_911357

107. fatty-acid--CoA ligase (Iso-C14:0), EC 6.2.1.2, 6.2.1.3
   ATP + CoA + fa1 => PPi + AMP + Iso-C14:0 CoA  (cytosol)
   Genes: gnl_DSMZ_unitig_0_quiver_consensus_1211454_1209952 or gnl_DSMZ_unitig_0_quiver_consensus_3286483_3284906 or gnl_DSMZ_unitig_0_quiver_consensus_3289985_3288405 or gnl_DSMZ_unitig_0_quiver_consensus_516706_518142 or gnl_DSMZ_unitig_0_quiver_consensus_912892_911357

108. fatty-acid--CoA ligase (anteiso-C15:0), EC 6.2.1.2, 6.2.1.3
   ATP + CoA + fa4 => PPi + AMP + Anteiso-C15:0 CoA  (cytosol)
   Genes: gnl_DSMZ_unitig_0_quiver_consensus_1211454_1209952 or gnl_DSMZ_unitig_0_quiver_consensus_3286483_3284906 or gnl_DSMZ_unitig_0_quiver_consensus_3289985_3288405 or gnl_DSMZ_unitig_0_quiver_consensus_516706_518142 or gnl_DSMZ_unitig_0_quiver_consensus_912892_911357

109. fatty-acid--CoA ligase (Iso-C15:0), EC 6.2.1.2, 6.2.1.3
   ATP + CoA + fa3 => PPi + AMP + Iso-C15:0 CoA  (cytosol)
   Genes: gnl_DSMZ_unitig_0_quiver_consensus_1211454_1209952 or gnl_DSMZ_unitig_0_quiver_consensus_3286483_3284906 or gnl_DSMZ_unitig_0_quiver_consensus_3289985_3288405 or gnl_DSMZ_unitig_0_quiver_consensus_516706_518142 or gnl_DSMZ_unitig_0_quiver_consensus_912892_911357

110. fatty-acid--CoA ligase (Iso-C16:0), EC 6.2.1.2, 6.2.1.3
   ATP + CoA + fa6 => PPi + AMP + Iso-C16:0 CoA  (cytosol)
   Genes: gnl_DSMZ_unitig_0_quiver_consensus_1211454_1209952 or gnl_DSMZ_unitig_0_quiver_consensus_3286483_3284906 or gnl_DSMZ_unitig_0_quiver_consensus_3289985_3288405 or gnl_DSMZ_unitig_0_quiver_consensus_516706_518142 or gnl_DSMZ_unitig_0_quiver_consensus_912892_911357

111. fatty-acid--CoA ligase (Iso-C17:0), EC 6.2.1.2, 6.2.1.3
   ATP + CoA + fa11 => PPi + AMP + Iso-C17:0 CoA  (cytosol)
   Genes: gnl_DSMZ_unitig_0_quiver_consensus_1211454_1209952 or gnl_DSMZ_unitig_0_quiver_consensus_3286483_3284906 or gnl_DSMZ_unitig_0_quiver_consensus_3289985_3288405 or gnl_DSMZ_unitig_0_quiver_consensus_516706_518142 or gnl_DSMZ_unitig_0_quiver_consensus_912892_911357

112. acyl coa transferase (c18:1(c9)), EC 6.2.1.2, 6.2.1.3
   ATP + CoA + Oleate => PPi + H+ + AMP + cis-octadec-9-enoyl-coa  (cytosol)
   Genes: gnl_DSMZ_unitig_0_quiver_consensus_1211454_1209952 or gnl_DSMZ_unitig_0_quiver_consensus_3286483_3284906 or gnl_DSMZ_unitig_0_quiver_consensus_3289985_3288405 or gnl_DSMZ_unitig_0_quiver_consensus_516706_518142 or gnl_DSMZ_unitig_0_quiver_consensus_912892_911357

113. 3-Hydroxy-2-methylpropanoate:NAD+ oxidoreductase, EC 1.1.1.35
   NAD + (2R)-3-hydroxy-2-methylpropanoate <=> H+ + NADH + (2S)-2-methyl-3-oxopropanoate  (cytosol)
   Genes: gnl_DSMZ_unitig_0_quiver_consensus_3280824_3278668 or gnl_DSMZ_unitig_0_quiver_consensus_41899_44052